NT5045 (franciscozorrilla/melanie_screen_GEMs): Glycolysis / Gluconeogenesis
Organism: an organism or community that the file does not name
20 reactions and 24 genes.
The model file names no subsystems; reactions are grouped by the subsystem or pathway that their identifiers have in BiGG, VMH, KEGG or MetaCyc, so a group may be only a fragment of its pathway.

- Ethanol + Nicotinamide adenine dinucleotide phosphate ⇌ Acetaldehyde + H+ + Nicotinamide adenine dinucleotide phosphate - reduced in the cytosol. Alcohol dehydrogenase (ethanol, NADP) (EC 1.1.1.1, 1.1.1.184, 1.1.1.2), no gene assigned.
- D-Glycerate 2-phosphate ⇌ H2O + Phosphoenolpyruvate in the cytosol. Enolase (EC 4.2.1.11), encoded by NZ_NNSR01000046_1_33.
- ADP + H+ + Phosphoenolpyruvate → ATP + Pyruvate in the cytosol. Pyruvate kinase (EC 2.7.1.40), encoded by NZ_NNSR01000069_1_44 or NZ_NNSR01000073_1_107.
- L-Lactate + Nicotinamide adenine dinucleotide ⇌ H+ + Nicotinamide adenine dinucleotide - reduced + Pyruvate in the cytosol. L-lactate dehydrogenase (EC 1.1.1.27), encoded by NZ_NNSR01000024_1_5.
- Beta D glucose 6 phosphate ⇌ D-Fructose 6-phosphate in the cytosol. Glucose 6 phosphate isomerase (EC 5.3.1.9), no gene assigned.
- D-Fructose 6-phosphate ⇌ Dihydroxyacetone + Glyceraldehyde 3-phosphate in the cytosol. Fructose 6-phosphate aldolase (EC 4.1.2), no gene assigned.
- D-Fructose 1,6-bisphosphate ⇌ Dihydroxyacetone phosphate + Glyceraldehyde 3-phosphate in the cytosol. Fructose-bisphosphate aldolase (EC 4.1.2.13), encoded by NZ_NNSR01000049_1_10.
- Dihydroxyacetone phosphate ⇌ Glyceraldehyde 3-phosphate in the cytosol. Triose-phosphate isomerase (EC 5.3.1.1), encoded by NZ_NNSR01000013_1_72.
- Glyceraldehyde 3-phosphate + Nicotinamide adenine dinucleotide + Phosphate ⇌ 3-Phospho-D-glyceroyl phosphate + H+ + Nicotinamide adenine dinucleotide - reduced in the cytosol. Glyceraldehyde-3-phosphate dehydrogenase (EC 1.2.1.59), encoded by NZ_NNSR01000069_1_110.
- 3-Phospho-D-glycerate + ATP ⇌ 3-Phospho-D-glyceroyl phosphate + ADP in the cytosol. Phosphoglycerate kinase (EC 2.7.2.3), encoded by NZ_NNSR01000013_1_73.
- ATP + D-Fructose 6-phosphate → ADP + D-Fructose 1,6-bisphosphate + H+ in the cytosol. Phosphofructokinase (EC 2.7.1.11), encoded by NZ_NNSR01000026_1_26 or NZ_NNSR01000073_1_68.
- D-Fructose 1,6-bisphosphate + H2O → D-Fructose 6-phosphate + Phosphate in the cytosol. Fructose-bisphosphatase (EC 3.1.3.11), encoded by NZ_NNSR01000039_1_46.
- D-Glucose 6-phosphate ⇌ D-Fructose 6-phosphate in the cytosol. Glucose-6-phosphate isomerase (EC 5.3.1.9), encoded by NZ_NNSR01000025_1_14.
- ATP + D-Glucose → ADP + D-Glucose 6-phosphate + H+ in the cytosol. Hexokinase (D-glucose:ATP) (EC 2.7.1.2), encoded by NZ_NNSR01000016_1_68.
- D-Glycerate 2-phosphate ⇌ 3-Phospho-D-glycerate in the cytosol. Phosphoglycerate mutase (EC 5.4.2.12), encoded by NZ_NNSR01000013_1_71 or NZ_NNSR01000028_1_49 or NZ_NNSR01000046_1_64 or NZ_NNSR01000063_1_82.
- Glycogen → Branching glycogen in the cytosol. 1,4-alpha-glucan branching enzyme (glycogen -> bglycogen) (EC 2.4.1.18), encoded by NZ_NNSR01000069_1_111 or NZ_NNSR01000073_1_196.
- Branching glycogen + Phosphate → D-Glucose 1-phosphate in the cytosol. Glycogen phosphorylase (EC 2.4.1.1), encoded by NZ_NNSR01000073_1_26.
- ATP + D-Glucose 1-phosphate + H+ → ADPglucose + Diphosphate in the cytosol. Glucose-1-phosphate adenylyltransferase (EC 2.7.7.27), encoded by NZ_NNSR01000063_1_85 or NZ_NNSR01000069_1_112 or NZ_NNSR01000069_1_113.
- ADPglucose → ADP + Glycogen + H+ in the cytosol. Glycogen synthase (ADPGlc) (EC 2.4.1.21), encoded by NZ_NNSR01000069_1_114.
- Glycogen + Phosphate → D-Glucose 1-phosphate in the cytosol. Glycogen phosphorylase, encoded by NZ_NNSR01000073_1_196 or NZ_NNSR01000073_1_26.

Genes: NZ_NNSR01000046_1_33, NZ_NNSR01000049_1_10, NZ_NNSR01000039_1_46, NZ_NNSR01000069_1_110, NZ_NNSR01000069_1_111, NZ_NNSR01000073_1_196, NZ_NNSR01000073_1_26, NZ_NNSR01000069_1_114, NZ_NNSR01000063_1_85, NZ_NNSR01000069_1_112, NZ_NNSR01000069_1_113, NZ_NNSR01000016_1_68, NZ_NNSR01000024_1_5, NZ_NNSR01000026_1_26, NZ_NNSR01000073_1_68, NZ_NNSR01000025_1_14, NZ_NNSR01000013_1_73, NZ_NNSR01000013_1_71, NZ_NNSR01000028_1_49, NZ_NNSR01000046_1_64, NZ_NNSR01000063_1_82, NZ_NNSR01000069_1_44, NZ_NNSR01000073_1_107, NZ_NNSR01000013_1_72